One subsystem of AGORA2 Rhizobium leguminosarum bv viciae WSM1481, a genome-scale metabolic model of Rhizobium leguminosarum bv viciae WSM1481, version 2.01: 4 reactions and 4 genes.

- L-Arabinonate <=> 2-Dehydro-3-deoxy-L-pentonate + H2O in the cytosol. L-Arabinonate hydro-lyase (EC 4.2.1.25), encoded by RLEG19_RS0107715. MetaNetX MNXR7632.
- 5-Dehydro-4-deoxy-D-glucarate + H+ => 2,5-Dioxopentanoate + CO2 + H2O in the cytosol. 5-Dehydro-4-deoxy-D-glucarate hydro-lyase (decarboxylating), irreversible, encoded by RLEG19_RS0100765 or RLEG19_RS0128905.
- 5-Dehydro-4-deoxy-D-glucarate => 2-Hydroxy-3-oxopropanoate + Pyruvate in the cytosol. 5-dehydro-4-deoxyglucarate aldolase (EC 4.1.2.20), encoded by RLEG19_RS0132185. MetaNetX MNXR2674.
- 2-Hydroxy-3-oxopropanoate + Pyruvate <=> 2-Dehydro-3-deoxy-D-glucarate in the cytosol. 2-dehydro-3-deoxyglucarate aldolase (EC 4.1.2.20), encoded by RLEG19_RS0132185. MetaNetX MNXR6097.

Subsystem: Ascorbate and aldarate metabolism